Valine, leucine and isoleucine biosynthesis in Chlamydia psittaci CP3
Subsystem of Path2Models BMID000000142124, a genome-scale metabolic model of Chlamydia psittaci CP3. It holds 7 reactions and 1 gene.
The model assigns no subsystems; reactions are grouped by the KEGG pathway of their KEGG reaction, so a group may be only a fragment of its pathway. Arrows are two-way because the pipeline did not curate directions.

1. L-Valine:pyruvate aminotransferase, EC 2.6.1.66
   3-methyl-2-oxobutanoate + L-alanine zwitterion <-> L-valine zwitterion + pyruvate  (intracellular)
   Genes: B711_0964

2. L-Valine:NAD+ oxidoreductase(deaminating), EC 1.4.1.23, 1.4.1.9
   H(+) + NADH(2-) + NH4(+) + 3-methyl-2-oxobutanoate <-> L-valine zwitterion + H2O + NAD(+)  (intracellular)
   Genes: B711_0964

3. L-leucine:NAD+ oxidoreductase (deaminating), EC 1.4.1.9
   H(+) + NADH(2-) + NH4(+) + 4-methyl-2-oxopentanoate <-> L-leucine zwitterion + H2O + NAD(+)  (intracellular)
   Genes: B711_0964

4. L-Leucine:2-oxoglutarate aminotransferase, EC 2.6.1.42, 2.6.1.6, 2.6.1.67
   4-methyl-2-oxopentanoate + L-glutamate <-> L-leucine zwitterion + 2-oxoglutarate  (intracellular)
   Genes: B711_0964

5. L-Valine:2-oxoglutarate aminotransferase, EC 2.6.1.42, 2.6.1.6
   3-methyl-2-oxobutanoate + L-glutamate <-> L-valine zwitterion + 2-oxoglutarate  (intracellular)
   Genes: B711_0964

6. L-Isoleucine:2-oxoglutarate aminotransferase, EC 2.6.1.42, 2.6.1.67
   2-oxoglutarate + L-isoleucine zwitterion <-> (S)-3-methyl-2-oxovalerate + L-glutamate  (intracellular)
   Genes: B711_0964

7. L-Isoleucine:NAD+ oxidoreductase(deaminating), EC 1.4.1.9
   H2O + L-isoleucine zwitterion + NAD(+) <-> H(+) + NADH(2-) + NH4(+) + (S)-3-methyl-2-oxovalerate  (intracellular)
   Genes: B711_0964